Pathway: Metabolic pathways - Liolophura japonica (common chiton) (part 2 of 9)
KEGG pathway ljp01100
Organism: Liolophura japonica (common chiton) (Eukaryotes > Animals > other Protostomes > Mollusks)
Projected from a reference pathway through KEGG orthologs, so not all of it need apply to this organism.
Only part of this genome's gene assignments is listed here.

## De novo purine biosynthesis, PRPP + glutamine => IMP (module M00048, complete in this genome)
Step 9: 1-(5'-Phosphoribosyl)-5-amino-4-(N-succinocarboxamide)-imidazole <=> 1-(5'-Phosphoribosyl)-5-amino-4-imidazolecarboxamide. 1-(5'-Phosphoribosyl)-5-amino-4-(N-succinocarboxamide)-imidazole <=> Fumarate + 1-(5'-Phosphoribosyl)-5-amino-4-imidazolecarboxamide (R04559, EC 4.3.2.2). Catalysed by adenylosuccinate lyase: 135476526.
Step 10: 1-(5'-Phosphoribosyl)-5-amino-4-imidazolecarboxamide <=> 1-(5'-Phosphoribosyl)-5-formamido-4-imidazolecarboxamide. 10-Formyltetrahydrofolate + 1-(5'-Phosphoribosyl)-5-amino-4-imidazolecarboxamide <=> Tetrahydrofolate + 1-(5'-Phosphoribosyl)-5-formamido-4-imidazolecarboxamide (R04560, EC 2.1.2.3). Catalysed by phosphoribosylaminoimidazolecarboxamide formyltransferase / IMP cyclohydrolase: 135461887.
Step 11: 1-(5'-Phosphoribosyl)-5-formamido-4-imidazolecarboxamide <=> IMP. IMP + H2O <=> 1-(5'-Phosphoribosyl)-5-formamido-4-imidazolecarboxamide (R01127, EC 3.5.4.10). Catalysed by phosphoribosylaminoimidazolecarboxamide formyltransferase / IMP cyclohydrolase: 135461887.

## Lysine degradation, lysine => saccharopine => acetoacetyl-CoA (module M00032, complete in this genome)
Step 1: L-Lysine <=> N6-(L-1,3-Dicarboxypropyl)-L-lysine. N6-(L-1,3-Dicarboxypropyl)-L-lysine + NADP+ + H2O <=> L-Lysine + 2-Oxoglutarate + NADPH + H+ (R00716, EC 1.5.1.8). Catalysed by alpha-aminoadipic semialdehyde synthase: 135471837.
Step 2: N6-(L-1,3-Dicarboxypropyl)-L-lysine <=> L-2-Aminoadipate 6-semialdehyde. N6-(L-1,3-Dicarboxypropyl)-L-lysine + NAD+ + H2O <=> L-Glutamate + L-2-Aminoadipate 6-semialdehyde + NADH + H+ (R02313, EC 1.5.1.9). Catalysed by alpha-aminoadipic semialdehyde synthase: 135471837.
Step 3: L-2-Aminoadipate 6-semialdehyde <=> L-2-Aminoadipate. L-2-Aminoadipate 6-semialdehyde + NAD+ + H2O <=> L-2-Aminoadipate + NADH + H+ (R03102, EC 1.2.1.31). Catalysed by aldehyde dehydrogenase family 7 member A1: 135472234. Alternatively: L-2-Aminoadipate 6-semialdehyde + NADP+ + H2O <=> L-2-Aminoadipate + NADPH + H+ (R03103, EC 1.2.1.31). Catalysed by aldehyde dehydrogenase family 7 member A1: 135472234.
Step 4: L-2-Aminoadipate <=> 2-Oxoadipate. L-2-Aminoadipate + 2-Oxoglutarate <=> 2-Oxoadipate + L-Glutamate (R01939, EC 2.6.1.39). Catalysed by kynurenine/2-aminoadipate aminotransferase: 135471089.
Step 5: 2-Oxoadipate + Enzyme N6-(lipoyl)lysine => [Dihydrolipoyllysine-residue succinyltransferase] S-glutaryldihydrolipoyllysine. 2-Oxoadipate + Enzyme N6-(lipoyl)lysine <=> [Dihydrolipoyllysine-residue succinyltransferase] S-glutaryldihydrolipoyllysine + CO2 (R01940, EC 1.2.4.-). Catalysed by 2-oxoadipate dehydrogenase E1 component: 135474949. Alternatively: 2-Oxoadipate + Thiamin diphosphate <=> 4-Carboxy-1-hydroxybutyryl-ThPP + CO2 (R13166, EC 1.2.4.-). Catalysed by 2-oxoadipate dehydrogenase E1 component: 135474949. Then: 4-Carboxy-1-hydroxybutyryl-ThPP + Enzyme N6-(lipoyl)lysine <=> [Dihydrolipoyllysine-residue succinyltransferase] S-glutaryldihydrolipoyllysine + Thiamin diphosphate (R13167, EC 1.2.4.-). Catalysed by 2-oxoadipate dehydrogenase E1 component: 135474949.
Step 6: [Dihydrolipoyllysine-residue succinyltransferase] S-glutaryldihydrolipoyllysine => Glutaryl-CoA. Glutaryl-CoA + Enzyme N6-(dihydrolipoyl)lysine <=> CoA + [Dihydrolipoyllysine-residue succinyltransferase] S-glutaryldihydrolipoyllysine (R02571, EC 2.3.1.61). Catalysed by 2-oxoglutarate dehydrogenase E2 component (dihydrolipoamide succinyltransferase): 135467826.
- Alternative to steps 5-6: 2-Oxoadipate <=> Glutaryl-CoA. 2-Oxoadipate + CoA + NAD+ <=> Glutaryl-CoA + CO2 + NADH + H+ (R01933, EC 1.2.1.-). Catalysed by dihydrolipoyl dehydrogenase: 135471795; 2-oxoglutarate dehydrogenase E2 component (dihydrolipoamide succinyltransferase): 135467826; 2-oxoadipate dehydrogenase E1 component: 135474949.
Step 7: New starting compound: Enzyme N6-(dihydrolipoyl)lysine <=> Enzyme N6-(lipoyl)lysine. Enzyme N6-(dihydrolipoyl)lysine + NAD+ <=> Enzyme N6-(lipoyl)lysine + NADH + H+ (R07618, EC 1.8.1.4). Catalysed by dihydrolipoyl dehydrogenase: 135471795.
Step 8: From the product of step 6: Glutaryl-CoA <=> Crotonoyl-CoA. Glutaryl-CoA + Electron-transferring flavoprotein <=> Crotonoyl-CoA + Reduced electron-transferring flavoprotein + CO2 (R02488, EC 1.3.8.6). Catalysed by glutaryl-CoA dehydrogenase: 135470906.
Step 9: Crotonoyl-CoA <=> (S)-3-Hydroxybutanoyl-CoA. Reaction R03026 (135466780, 135478050, 135481232), as in step 26 of module M00087.
Step 10: (S)-3-Hydroxybutanoyl-CoA <=> Acetoacetyl-CoA. Reaction R01975 (135461306, 135478050), as in step 27 of module M00087.

## Glycolysis (Embden-Meyerhof pathway), glucose => pyruvate (module M00001, complete in this genome)
Step 1: alpha-D-Glucose <=> alpha-D-Glucose 6-phosphate. ATP + alpha-D-Glucose <=> ADP + alpha-D-Glucose 6-phosphate (R01786, EC 2.7.1.1). Catalysed by hexokinase: 135461983, 135467398.
Step 2: alpha-D-Glucose 6-phosphate <=> D-Fructose 6-phosphate. Reaction R13199 (135465420), as in step 9 of module M00004.
Step 3: D-Fructose 6-phosphate <=> D-Fructose 1,6-bisphosphate. ATP + D-Fructose 6-phosphate <=> ADP + D-Fructose 1,6-bisphosphate (R00756, EC 2.7.1.11). Catalysed by 6-phosphofructokinase 1: 135463598.
Step 4: D-Fructose 1,6-bisphosphate <=> Glycerone phosphate + D-Glyceraldehyde 3-phosphate (R01068, EC 4.1.2.13). Catalysed by fructose-bisphosphate aldolase, class I: 135476136, 135477208.
Step 5: Glycerone phosphate <=> D-Glyceraldehyde 3-phosphate. D-Glyceraldehyde 3-phosphate <=> Glycerone phosphate (R01015, EC 5.3.1.1). Catalysed by triosephosphate isomerase (TIM): 135474781.
Step 6: D-Glyceraldehyde 3-phosphate <=> 3-Phospho-D-glyceroyl phosphate. D-Glyceraldehyde 3-phosphate + Orthophosphate + NAD+ <=> 3-Phospho-D-glyceroyl phosphate + NADH + H+ (R01061, EC 1.2.1.12). Catalysed by glyceraldehyde 3-phosphate dehydrogenase (phosphorylating): 135465419.
Step 7: 3-Phospho-D-glyceroyl phosphate <=> 3-Phospho-D-glycerate. ATP + 3-Phospho-D-glycerate <=> ADP + 3-Phospho-D-glyceroyl phosphate (R01512, EC 2.7.2.3). Catalysed by phosphoglycerate kinase: 135472769.
Step 8: 3-Phospho-D-glycerate <=> 2-Phospho-D-glycerate. 2-Phospho-D-glycerate <=> 3-Phospho-D-glycerate (R01518, EC 5.4.2.11). Catalysed by 2,3-bisphosphoglycerate-dependent phosphoglycerate mutase: 135469236.
Step 9: 2-Phospho-D-glycerate <=> Phosphoenolpyruvate. 2-Phospho-D-glycerate <=> Phosphoenolpyruvate + H2O (R00658, EC 4.2.1.11). Catalysed by enolase 1/2/3: 135475068; enolase 4: 135467142.
Step 10: Phosphoenolpyruvate <=> Pyruvate. ATP + Pyruvate <=> ADP + Phosphoenolpyruvate (R00200, EC 2.7.1.40). Catalysed by pyruvate kinase: 135463210; pyruvate kinase isozymes R/L: 135462633.

## Leucine degradation, leucine => acetoacetate + acetyl-CoA (module M00036, complete in this genome)
Step 1: L-Leucine <=> 4-Methyl-2-oxopentanoate. L-Leucine + 2-Oxoglutarate <=> 4-Methyl-2-oxopentanoate + L-Glutamate (R01090, EC 2.6.1.42). Catalysed by branched-chain amino acid aminotransferase: 135468612.
Step 2: 4-Methyl-2-oxopentanoate + Enzyme N6-(lipoyl)lysine => [Dihydrolipoyllysine-residue (2-methylpropanoyl)transferase] S-(3-methylbutanoyl)dihydrolipoyllysine. 4-Methyl-2-oxopentanoate + Thiamin diphosphate <=> 3-Methyl-1-hydroxybutyl-ThPP + CO2 (R07601, EC 1.2.4.4). Catalysed by 2-oxoisovalerate dehydrogenase E1 component subunit alpha: 135469395; 2-oxoisovalerate dehydrogenase E1 component subunit beta: 135468496. Then: 3-Methyl-1-hydroxybutyl-ThPP + Enzyme N6-(lipoyl)lysine <=> [Dihydrolipoyllysine-residue (2-methylpropanoyl)transferase] S-(3-methylbutanoyl)dihydrolipoyllysine + Thiamin diphosphate (R07602, EC 1.2.4.4). Catalysed by 2-oxoisovalerate dehydrogenase E1 component subunit alpha: 135469395; 2-oxoisovalerate dehydrogenase E1 component subunit beta: 135468496.
Step 3: [Dihydrolipoyllysine-residue (2-methylpropanoyl)transferase] S-(3-methylbutanoyl)dihydrolipoyllysine <=> 3-Methylbutanoyl-CoA + Enzyme N6-(dihydrolipoyl)lysine. 3-Methylbutanoyl-CoA + Enzyme N6-(dihydrolipoyl)lysine <=> CoA + [Dihydrolipoyllysine-residue (2-methylpropanoyl)transferase] S-(3-methylbutanoyl)dihydrolipoyllysine (R04097, EC 2.3.1.168). Catalysed by 2-oxoisovalerate dehydrogenase E2 component (dihydrolipoyl transacylase): 135469952.
Step 4: Enzyme N6-(dihydrolipoyl)lysine <=> Enzyme N6-(lipoyl)lysine. Reaction R07618 (135471795), as in step 7 of module M00032.
Step 5: From the product of step 3: 3-Methylbutanoyl-CoA <=> 3-Methylcrotonyl-CoA. 3-Methylbutanoyl-CoA + FAD <=> 3-Methylcrotonyl-CoA + FADH2 (R04095, EC 1.3.8.7). Catalysed by acyl-CoA dehydrogenase: 135480230.
Step 6: 3-Methylcrotonyl-CoA <=> 3-Methylglutaconyl-CoA. ATP + 3-Methylcrotonyl-CoA + HCO3- <=> ADP + Orthophosphate + 3-Methylglutaconyl-CoA (R04138, EC 6.4.1.4). Catalysed by 3-methylcrotonyl-CoA carboxylase alpha subunit: 135479351; 3-methylcrotonyl-CoA carboxylase beta subunit: 135462773.
Step 7: 3-Methylglutaconyl-CoA <=> (S)-3-Hydroxy-3-methylglutaryl-CoA. (S)-3-Hydroxy-3-methylglutaryl-CoA <=> 3-Methylglutaconyl-CoA + H2O (R02085, EC 4.2.1.18). Catalysed by methylglutaconyl-CoA hydratase: 135470053.
Step 8: (S)-3-Hydroxy-3-methylglutaryl-CoA <=> Acetoacetate. (S)-3-Hydroxy-3-methylglutaryl-CoA <=> Acetyl-CoA + Acetoacetate (R01360, EC 4.1.3.4). Catalysed by hydroxymethylglutaryl-CoA lyase: 135463547.

## Deoxyribonucleotide biosynthesis, ADP/GDP/CDP/UDP => dATP/dGTP/dCTP/dUTP (module M00053, complete in this genome)
Step 1: ADP <=> dADP. dADP + Thioredoxin disulfide + H2O <=> Thioredoxin + ADP (R02017, EC 1.17.4.1). Catalysed by ribonucleoside-diphosphate reductase subunit M1: 135472138; ribonucleoside-diphosphate reductase subunit M2: 135470491.
Step 2: dADP <=> dATP. ATP + dADP <=> ADP + dATP (R01137, EC 2.7.4.6). Catalysed by nucleoside-diphosphate kinase: 135473119, 135479510; adenylate/nucleoside-diphosphate kinase: 135461612.
Step 3: New starting compound: GDP <=> dGDP. dGDP + Thioredoxin disulfide + H2O <=> GDP + Thioredoxin (R02019, EC 1.17.4.1). Catalysed by ribonucleoside-diphosphate reductase subunit M1: 135472138; ribonucleoside-diphosphate reductase subunit M2: 135470491.
Step 4: dGDP <=> dGTP. ATP + dGDP <=> ADP + dGTP (R01857, EC 2.7.4.6). Catalysed by nucleoside-diphosphate kinase: 135473119, 135479510; adenylate/nucleoside-diphosphate kinase: 135461612.
Step 5: New starting compound: CDP <=> dCDP. dCDP + Thioredoxin disulfide + H2O <=> Thioredoxin + CDP (R02024, EC 1.17.4.1). Catalysed by ribonucleoside-diphosphate reductase subunit M1: 135472138; ribonucleoside-diphosphate reductase subunit M2: 135470491.
Step 6: dCDP <=> dCTP. ATP + dCDP <=> ADP + dCTP (R02326, EC 2.7.4.6). Catalysed by nucleoside-diphosphate kinase: 135473119, 135479510; adenylate/nucleoside-diphosphate kinase: 135461612.
Step 7: New starting compound: UDP <=> dUDP. dUDP + Thioredoxin disulfide + H2O <=> Thioredoxin + UDP (R02018, EC 1.17.4.1). Catalysed by ribonucleoside-diphosphate reductase subunit M1: 135472138; ribonucleoside-diphosphate reductase subunit M2: 135470491.
Step 8: dUDP <=> dUTP. ATP + dUDP <=> ADP + dUTP (R02331, EC 2.7.4.6). Catalysed by nucleoside-diphosphate kinase: 135473119, 135479510; adenylate/nucleoside-diphosphate kinase: 135461612.

## Methionine salvage pathway (module M00034, complete in this genome)
Step 1: L-Methionine <=> S-Adenosyl-L-methionine. Reaction R00177.
Step 2: S-Adenosyl-L-methionine <=> S-Adenosylmethioninamine. S-Adenosyl-L-methionine + H+ <=> S-Adenosylmethioninamine + CO2 (R00178, EC 4.1.1.50). Catalysed by S-adenosylmethionine decarboxylase: 135472722.
Step 3: S-Adenosylmethioninamine <=> 5'-Methylthioadenosine. Reaction R01920.
Step 4: 5'-Methylthioadenosine <=> 5-Methylthio-D-ribose. Reaction R01401.
Step 5: 5-Methylthio-D-ribose <=> S-Methyl-5-thio-D-ribose 1-phosphate. ATP + 5-Methylthio-D-ribose <=> ADP + S-Methyl-5-thio-D-ribose 1-phosphate (R04143, EC 2.7.1.100). Catalysed by 5-methylthioribose kinase: 135482292.
- Alternative to steps 4-5: 5'-Methylthioadenosine <=> S-Methyl-5-thio-D-ribose 1-phosphate. 5'-Methylthioadenosine + Orthophosphate <=> Adenine + S-Methyl-5-thio-D-ribose 1-phosphate (R01402, EC 2.4.2.28). Catalysed by 5'-methylthioadenosine phosphorylase: 135475252.
Step 6: S-Methyl-5-thio-D-ribose 1-phosphate <=> S-Methyl-5-thio-D-ribulose 1-phosphate (R04420, EC 5.3.1.23). Catalysed by methylthioribose-1-phosphate isomerase: 135478004.
Step 7: S-Methyl-5-thio-D-ribulose 1-phosphate <=> 2,3-Diketo-5-methylthiopentyl-1-phosphate. S-Methyl-5-thio-D-ribulose 1-phosphate <=> 2,3-Diketo-5-methylthiopentyl-1-phosphate + H2O (R07392, EC 4.2.1.109). Catalysed by methylthioribulose-1-phosphate dehydratase: 135467903.
Step 8: 2,3-Diketo-5-methylthiopentyl-1-phosphate <=> 2-Hydroxy-3-keto-5-methylthiopentenyl-1-phosphate. Reaction R07393.
Step 9: 2-Hydroxy-3-keto-5-methylthiopentenyl-1-phosphate <=> 1,2-Dihydroxy-5-(methylthio)pent-1-en-3-one. Reaction R07394.
- Alternative to steps 8-9: 2,3-Diketo-5-methylthiopentyl-1-phosphate <=> 1,2-Dihydroxy-5-(methylthio)pent-1-en-3-one. 2,3-Diketo-5-methylthiopentyl-1-phosphate + H2O <=> 1,2-Dihydroxy-5-(methylthio)pent-1-en-3-one + Orthophosphate (R07395, EC 3.1.3.77). Catalysed by enolase-phosphatase E1: 135468543.
Step 10: 1,2-Dihydroxy-5-(methylthio)pent-1-en-3-one <=> 4-Methylthio-2-oxobutanoic acid. 1,2-Dihydroxy-5-(methylthio)pent-1-en-3-one + Oxygen <=> 4-Methylthio-2-oxobutanoic acid + Formate (R07364, EC 1.13.11.54). Catalysed by 1,2-dihydroxy-3-keto-5-methylthiopentene dioxygenase: 135463695.
Step 11: 4-Methylthio-2-oxobutanoic acid <=> L-Methionine. 4-Methylthio-2-oxobutanoic acid + L-Glutamate <=> L-Methionine + 2-Oxoglutarate (R07396, EC 2.6.1.5). Catalysed by tyrosine aminotransferase: 135474660.

## NAD biosynthesis, tryptophan => quinolinate => NAD (module M00912, complete in this genome)
Step 1: L-Tryptophan <=> L-Formylkynurenine. L-Tryptophan + Oxygen <=> L-Formylkynurenine (R00678, EC 1.13.11.11). Catalysed by tryptophan 2,3-dioxygenase: 135472526.
Step 2: L-Formylkynurenine <=> L-Kynurenine. L-Formylkynurenine + H2O <=> Formate + L-Kynurenine (R01959, EC 3.5.1.9). Catalysed by arylformamidase: 135480416.
Step 3: L-Kynurenine <=> 3-Hydroxy-L-kynurenine. L-Kynurenine + Oxygen + NADPH + H+ <=> 3-Hydroxy-L-kynurenine + NADP+ + H2O (R01960, EC 1.14.13.9). Catalysed by kynurenine 3-monooxygenase: 135467431.
Step 4: 3-Hydroxy-L-kynurenine <=> 3-Hydroxyanthranilate. 3-Hydroxy-L-kynurenine + H2O <=> 3-Hydroxyanthranilate + L-Alanine (R02668, EC 3.7.1.3). Catalysed by kynureninase: 135463712.
Step 5: 3-Hydroxyanthranilate <=> 2-Amino-3-carboxymuconate semialdehyde. 3-Hydroxyanthranilate + Oxygen <=> 2-Amino-3-carboxymuconate semialdehyde (R02665, EC 1.13.11.6). Catalysed by 3-hydroxyanthranilate 3,4-dioxygenase: 135468525.
Step 6: 2-Amino-3-carboxymuconate semialdehyde <=> Quinolinate. Quinolinate + H2O <=> 2-Amino-3-carboxymuconate semialdehyde (R04293). Non-enzymatic.
Step 7: Quinolinate <=> Nicotinate D-ribonucleotide. Nicotinate D-ribonucleotide + Diphosphate + CO2 <=> Quinolinate + 5-Phospho-alpha-D-ribose 1-diphosphate (R03348, EC 2.4.2.19). Catalysed by nicotinate-nucleotide pyrophosphorylase (carboxylating): 135476518.
Step 8: Nicotinate D-ribonucleotide <=> Deamino-NAD+. ATP + Nicotinate D-ribonucleotide <=> Diphosphate + Deamino-NAD+ (R03005, EC 2.7.7.1, 2.7.7.18). Catalysed by nicotinamide mononucleotide adenylyltransferase: 135466157.
Step 9: Deamino-NAD+ <=> NAD+. ATP + Deamino-NAD+ + L-Glutamine + H2O <=> AMP + Diphosphate + NAD+ + L-Glutamate (R00257, EC 6.3.5.1). Catalysed by NAD+ synthase (glutamine-hydrolysing): 135481760.

## Ubiquinone biosynthesis, eukaryotes, 4-hydroxybenzoate + polyprenyl-PP => ubiquinone (module M00128, complete in this genome)
Step 1: 4-Hydroxybenzoate + all-trans-Polyprenyl diphosphate <=> 4-Hydroxy-3-polyprenylbenzoate. all-trans-Polyprenyl diphosphate + 4-Hydroxybenzoate <=> 4-Hydroxy-3-polyprenylbenzoate + Diphosphate (R05000, EC 2.5.1.39). Catalysed by 4-hydroxybenzoate polyprenyltransferase: 135469850.
Step 2: 4-Hydroxy-3-polyprenylbenzoate <=> 3,4-Dihydroxy-5-polyprenylbenzoate. 4-Hydroxy-3-polyprenylbenzoate + 2 Reduced [2Fe-2S] ferredoxin + Oxygen + 2 H+ <=> 3,4-Dihydroxy-5-polyprenylbenzoate + 2 Oxidized [2Fe-2S] ferredoxin + H2O (R08770, EC 1.14.15.45). Catalysed by 4-hydroxy-3-polyprenylbenzoate 5-hydroxylase / 2-methoxy-6-polyprenylphenol 4-hydroxylase: 135468315.
Step 3: 3,4-Dihydroxy-5-polyprenylbenzoate <=> 3-Methoxy-4-hydroxy-5-polyprenylbenzoate. 3,4-Dihydroxy-5-polyprenylbenzoate + S-Adenosyl-L-methionine <=> 3-Methoxy-4-hydroxy-5-polyprenylbenzoate + S-Adenosyl-L-homocysteine (R08771, EC 2.1.1.114). Catalysed by polyprenyldihydroxybenzoate methyltransferase / 3-demethylubiquinol 3-O-methyltransferase: 135482237.
Step 4: 3-Methoxy-4-hydroxy-5-polyprenylbenzoate <=> 2-Polyprenyl-6-methoxyphenol. 3-Methoxy-4-hydroxy-5-polyprenylbenzoate <=> 2-Polyprenyl-6-methoxyphenol + CO2 (R08772, EC 4.1.1.130). Catalysed by 4-hydroxy-3-methoxy-5-polyprenylbenzoate decarboxylase: 135480440.
Step 5: 2-Polyprenyl-6-methoxyphenol <=> 2-Methoxy-6-all-trans-polyprenyl-1,4-benzoquinol. 2-Polyprenyl-6-methoxyphenol + 2 Reduced [2Fe-2S] ferredoxin + Oxygen + 2 H+ <=> 2-Methoxy-6-all-trans-polyprenyl-1,4-benzoquinol + 2 Oxidized [2Fe-2S] ferredoxin + H2O (R13426, EC 1.14.15.46). Catalysed by 4-hydroxy-3-polyprenylbenzoate 5-hydroxylase / 2-methoxy-6-polyprenylphenol 4-hydroxylase: 135468315.
Step 6: 2-Methoxy-6-all-trans-polyprenyl-1,4-benzoquinol <=> 5-Methoxy-2-methyl-3-(all-trans-polyprenyl)benzene-1,4-diol. S-Adenosyl-L-methionine + 2-Methoxy-6-all-trans-polyprenyl-1,4-benzoquinol <=> S-Adenosyl-L-homocysteine + 5-Methoxy-2-methyl-3-(all-trans-polyprenyl)benzene-1,4-diol (R09737, EC 2.1.1.201). Catalysed by 2-methoxy-6-polyprenyl-1,4-benzoquinol methylase: 135477147.
Step 7: 5-Methoxy-2-methyl-3-(all-trans-polyprenyl)benzene-1,4-diol => 2-Polyprenyl-3-methyl-6-methoxy-1,4-benzoquinone. Reaction R13456.
Step 8: 2-Polyprenyl-3-methyl-6-methoxy-1,4-benzoquinone <=> 2-Polyprenyl-3-methyl-5-hydroxy-6-methoxy-1,4-benzoquinone. 2-Polyprenyl-3-methyl-6-methoxy-1,4-benzoquinone + NADH + Oxygen <=> 2-Polyprenyl-3-methyl-5-hydroxy-6-methoxy-1,4-benzoquinone + NAD+ + H2O (R13408, EC 1.14.13.253). Catalysed by 3-demethoxyubiquinone 3-hydroxylase (NADH): 135466379.
Step 9: 2-Polyprenyl-3-methyl-5-hydroxy-6-methoxy-1,4-benzoquinone <=> Ubiquinone. 2-Polyprenyl-3-methyl-5-hydroxy-6-methoxy-1,4-benzoquinone + S-Adenosyl-L-methionine <=> Ubiquinone + S-Adenosyl-L-homocysteine (R08781, EC 2.1.1.64). Catalysed by polyprenyldihydroxybenzoate methyltransferase / 3-demethylubiquinol 3-O-methyltransferase: 135482237.

## Tryptophan metabolism, tryptophan => kynurenine => 2-aminomuconate (module M00038, complete in this genome)
Step 1: L-Tryptophan <=> L-Formylkynurenine. Reaction R00678 (135472526), as in step 1 of module M00912.
Step 2: L-Formylkynurenine <=> L-Kynurenine. Reaction R01959 (135480416), as in step 2 of module M00912.
Step 3: L-Kynurenine <=> 3-Hydroxy-L-kynurenine. Reaction R01960 (135467431), as in step 3 of module M00912.
Step 4: 3-Hydroxy-L-kynurenine <=> 3-Hydroxyanthranilate. Reaction R02668 (135463712), as in step 4 of module M00912.
Step 5: 3-Hydroxyanthranilate <=> 2-Amino-3-carboxymuconate semialdehyde. Reaction R02665 (135468525), as in step 5 of module M00912.
Step 6: 2-Amino-3-carboxymuconate semialdehyde <=> 2-Aminomuconate semialdehyde. 2-Amino-3-carboxymuconate semialdehyde <=> 2-Aminomuconate semialdehyde + CO2 (R04323, EC 4.1.1.45). Catalysed by aminocarboxymuconate-semialdehyde decarboxylase: 135477660.
Step 7: 2-Aminomuconate semialdehyde <=> 2-Aminomuconate. 2-Aminomuconate semialdehyde + NAD+ + H2O <=> 2-Aminomuconate + H+ + NADH (R03889, EC 1.2.1.32). Catalysed by aminomuconate-semialdehyde dehydrogenase: 135463679.

## Heme biosynthesis, animals and fungi, glycine => heme (module M00868, complete in this genome)
Step 1: Glycine <=> 5-Aminolevulinate. Succinyl-CoA + Glycine <=> 5-Aminolevulinate + CoA + CO2 (R00830, EC 2.3.1.37). Catalysed by 5-aminolevulinate synthase: 135471250.
Step 2: 5-Aminolevulinate <=> Porphobilinogen. 2 5-Aminolevulinate <=> Porphobilinogen + 2 H2O (R00036, EC 4.2.1.24). Catalysed by porphobilinogen synthase: 135480612.
Step 3: Porphobilinogen <=> Hydroxymethylbilane. 4 Porphobilinogen + H2O <=> Hydroxymethylbilane + 4 Ammonia (R00084, EC 2.5.1.61). Catalysed by hydroxymethylbilane synthase: 135475786.
Step 4: Hydroxymethylbilane <=> Uroporphyrinogen III. Hydroxymethylbilane <=> Uroporphyrinogen III + H2O (R03165, EC 4.2.1.75). Catalysed by uroporphyrinogen-III synthase: 135469267.
Step 5: Uroporphyrinogen III <=> Coproporphyrinogen III. Uroporphyrinogen III <=> Coproporphyrinogen III + 4 CO2 (R03197, EC 4.1.1.37). Catalysed by uroporphyrinogen decarboxylase: 135471112.
Step 6: Coproporphyrinogen III <=> Protoporphyrinogen IX. Coproporphyrinogen III + Oxygen <=> Protoporphyrinogen IX + 2 CO2 + 2 H2O (R03220, EC 1.3.3.3). Catalysed by coproporphyrinogen III oxidase: 135468677.
Step 7: Protoporphyrinogen IX <=> Protoporphyrin. Protoporphyrinogen IX + 3 Oxygen <=> Protoporphyrin + 3 Hydrogen peroxide (R03222, EC 1.3.3.4). Catalysed by protoporphyrinogen/coproporphyrinogen III oxidase: 135462138.
Step 8: Protoporphyrin <=> Heme. Reaction R00310.

## Ascorbate biosynthesis, animals, glucose-1P => ascorbate (module M00129, complete in this genome)
Step 1: D-Glucose 1-phosphate <=> UDP-glucose. UTP + D-Glucose 1-phosphate <=> Diphosphate + UDP-glucose (R00289, EC 2.7.7.9). Catalysed by UTP--glucose-1-phosphate uridylyltransferase: 135468047.
Step 2: UDP-glucose <=> UDP-glucuronate. UDP-glucose + H2O + 2 NAD+ <=> UDP-glucuronate + 2 NADH + 2 H+ (R00286, EC 1.1.1.22). Catalysed by UDPglucose 6-dehydrogenase: 135472731.
Step 3: UDP-glucuronate <=> beta-D-Glucuronoside. UDP-glucuronate + ROH <=> UDP + beta-D-Glucuronoside (R01383, EC 2.4.1.17). Catalysed by glucuronosyltransferase: 135463298, 135470568, 135473139, 135473962, 135475312.
Step 4: beta-D-Glucuronoside <=> D-Glucuronate. Reaction R01478.
Step 5: D-Glucuronate <=> L-Gulonate. L-Gulonate + NADP+ <=> D-Glucuronate + NADPH + H+ (R01481, EC 1.1.1.2). Catalysed by alcohol dehydrogenase (NADP+): 135478041.
Step 6: L-Gulonate <=> L-Gulono-1,4-lactone. L-Gulono-1,4-lactone + H2O <=> L-Gulonate (R02933, EC 3.1.1.17). Catalysed by gluconolactonase: 135465816, 135465821, 135466021, 135469722, 135469846, 135471605.
Step 7: L-Gulono-1,4-lactone => Ascorbate. L-Gulono-1,4-lactone + Oxygen <=> L-xylo-Hexulonolactone + Hydrogen peroxide (R03184, EC 1.1.3.8). Catalysed by L-gulonolactone oxidase: 135468544. Then: Ascorbate <=> L-xylo-Hexulonolactone (R00647). Non-enzymatic. Alternatively: L-Gulono-1,4-lactone + Oxygen <=> Ascorbate + Hydrogen peroxide (R10053, EC 1.1.3.8). Catalysed by L-gulonolactone oxidase: 135468544.

## Pyrimidine degradation, uracil => beta-alanine, thymine => 3-aminoisobutanoate (module M00046, complete in this genome)
Step 1: Uracil <=> 5,6-Dihydrouracil. 5,6-Dihydrouracil + NADP+ <=> Uracil + NADPH + H+ (R00978, EC 1.3.1.2). Catalysed by dihydropyrimidine dehydrogenase (NADP+): 135470434.
Step 2: 5,6-Dihydrouracil <=> 3-Ureidopropionate. 5,6-Dihydrouracil + H2O <=> 3-Ureidopropionate (R02269, EC 3.5.2.2). Catalysed by dihydropyrimidinase: 135466489.
Step 3: 3-Ureidopropionate <=> beta-Alanine. 3-Ureidopropionate + H2O <=> beta-Alanine + CO2 + Ammonia (R00905, EC 3.5.1.6). Catalysed by beta-ureidopropionase: 135476529.
Step 4: New starting compound: Thymine <=> (R)-5,6-Dihydrothymine. (R)-5,6-Dihydrothymine + NADP+ <=> Thymine + NADPH + H+ (R01415, EC 1.3.1.2). Catalysed by dihydropyrimidine dehydrogenase (NADP+): 135470434.
Step 5: (R)-5,6-Dihydrothymine <=> (R)-3-Ureidoisobutyrate. (R)-5,6-Dihydrothymine + H2O <=> (R)-3-Ureidoisobutyrate (R03055, EC 3.5.2.2). Catalysed by dihydropyrimidinase: 135466489.
Step 6: (R)-3-Ureidoisobutyrate <=> (R)-3-Amino-2-methylpropanoate. (R)-3-Ureidoisobutyrate + H2O <=> (R)-3-Amino-2-methylpropanoate + CO2 + Ammonia (R04666, EC 3.5.1.6). Catalysed by beta-ureidopropionase: 135476529.

## Tyrosine degradation, tyrosine => homogentisate (module M00044, complete in this genome)
Step 1: L-Tyrosine <=> 3-(4-Hydroxyphenyl)pyruvate. L-Tyrosine + 2-Oxoglutarate <=> 3-(4-Hydroxyphenyl)pyruvate + L-Glutamate (R00734, EC 2.6.1.1, 2.6.1.5). Catalysed by tyrosine aminotransferase: 135474660; aspartate aminotransferase, cytoplasmic: 135466724, 135468862; aspartate aminotransferase, mitochondrial: 135474667. Alternatively: L-Tyrosine + H2O + Oxygen <=> 3-(4-Hydroxyphenyl)pyruvate + Ammonia + Hydrogen peroxide (R00729, EC 1.4.3.2). Catalysed by L-amino-acid oxidase: 135478017.
Step 2: 3-(4-Hydroxyphenyl)pyruvate <=> Homogentisate. 3-(4-Hydroxyphenyl)pyruvate + Oxygen <=> Homogentisate + CO2 (R02521, EC 1.13.11.27). Catalysed by 4-hydroxyphenylpyruvate dioxygenase: 135476102.
Step 3: Homogentisate <=> 4-Maleylacetoacetate. Homogentisate + Oxygen <=> 4-Maleylacetoacetate (R02519, EC 1.13.11.5). Catalysed by homogentisate 1,2-dioxygenase: 135482090.
Step 4: 4-Maleylacetoacetate <=> 4-Fumarylacetoacetate (R03181, EC 5.2.1.2). Catalysed by maleylacetoacetate isomerase: 135466656.
Step 5: 4-Fumarylacetoacetate <=> Acetoacetate + Fumarate. Acetoacetate + Fumarate <=> 4-Fumarylacetoacetate + H2O (R01364, EC 3.7.1.2). Catalysed by fumarylacetoacetase: 135462657.

## Citrate cycle, second carbon oxidation, 2-oxoglutarate => oxaloacetate (module M00011, complete in this genome)
Step 1: 2-Oxoglutarate + Enzyme N6-(lipoyl)lysine => [Dihydrolipoyllysine-residue succinyltransferase] S-succinyldihydrolipoyllysine. 2-Oxoglutarate + Thiamin diphosphate <=> 3-Carboxy-1-hydroxypropyl-ThPP + CO2 (R00621, EC 1.2.4.2). Catalysed by 2-oxoglutarate dehydrogenase E1 component: 135462062. Then: 3-Carboxy-1-hydroxypropyl-ThPP + Enzyme N6-(lipoyl)lysine <=> [Dihydrolipoyllysine-residue succinyltransferase] S-succinyldihydrolipoyllysine + Thiamin diphosphate (R03316, EC 1.2.4.2). Catalysed by 2-oxoglutarate dehydrogenase E1 component: 135462062. Alternatively: 2-Oxoglutarate + Enzyme N6-(lipoyl)lysine <=> [Dihydrolipoyllysine-residue succinyltransferase] S-succinyldihydrolipoyllysine + CO2 (R01700, EC 1.2.4.2). Catalysed by 2-oxoglutarate dehydrogenase E1 component: 135462062.
Step 2: [Dihydrolipoyllysine-residue succinyltransferase] S-succinyldihydrolipoyllysine => Succinyl-CoA + Enzyme N6-(dihydrolipoyl)lysine. Succinyl-CoA + Enzyme N6-(dihydrolipoyl)lysine <=> CoA + [Dihydrolipoyllysine-residue succinyltransferase] S-succinyldihydrolipoyllysine (R02570, EC 2.3.1.61). Catalysed by 2-oxoglutarate dehydrogenase E2 component (dihydrolipoamide succinyltransferase): 135467826.
Step 3: Enzyme N6-(dihydrolipoyl)lysine <=> Enzyme N6-(lipoyl)lysine. Reaction R07618 (135471795), as in step 7 of module M00032.
Step 4: Succinyl-CoA <=> Succinate. GTP + Succinate + CoA <=> GDP + Orthophosphate + Succinyl-CoA (R00432, EC 6.2.1.4). Catalysed by succinyl-CoA synthetase alpha subunit: 135468188; succinyl-CoA synthetase beta subunit: 135470419, 135479052. Alternatively: ITP + Succinate + CoA <=> IDP + Orthophosphate + Succinyl-CoA (R00727, EC 6.2.1.4). Catalysed by succinyl-CoA synthetase alpha subunit: 135468188; succinyl-CoA synthetase beta subunit: 135470419, 135479052.
Step 5: Succinate <=> Fumarate. Quinone + Succinate <=> Hydroquinone + Fumarate (R02164, EC 1.3.5.1). Catalysed by succinate dehydrogenase (ubiquinone) flavoprotein subunit: 135463623; succinate dehydrogenase (ubiquinone) iron-sulfur subunit: 135475076; succinate dehydrogenase (ubiquinone) cytochrome b560 subunit: 135481730; succinate dehydrogenase (ubiquinone) membrane anchor subunit: 135468226.
Step 6: Fumarate <=> (S)-Malate. (S)-Malate <=> Fumarate + H2O (R01082, EC 4.2.1.2). Catalysed by fumarate hydratase, class I: 135475173; fumarate hydratase, class II: 135466714.
Step 7: (S)-Malate <=> Oxaloacetate. (S)-Malate + NAD+ <=> Oxaloacetate + NADH + H+ (R00342, EC 1.1.1.37). Catalysed by malate dehydrogenase: 135475336; malate dehydrogenase: 135476159.

## C5 isoprenoid biosynthesis, mevalonate pathway (module M00095, complete in this genome)
Step 1: Acetyl-CoA <=> Acetoacetyl-CoA. Reaction R00238 (135468708, 135482399, 135466545, 135470025, 135477606), as in step 28 of module M00087.
Step 2: Acetoacetyl-CoA + Acetyl-CoA <=> (S)-3-Hydroxy-3-methylglutaryl-CoA. Reaction R01978.
Step 3: (S)-3-Hydroxy-3-methylglutaryl-CoA <=> (R)-Mevalonate. (R)-Mevalonate + CoA + 2 NADP+ <=> (S)-3-Hydroxy-3-methylglutaryl-CoA + 2 NADPH + 2 H+ (R02082, EC 1.1.1.34). Catalysed by hydroxymethylglutaryl-CoA reductase (NADPH): 135472314.
Step 4: (R)-Mevalonate <=> (R)-5-Phosphomevalonate. ATP + (R)-Mevalonate <=> ADP + (R)-5-Phosphomevalonate (R02245, EC 2.7.1.36). Catalysed by mevalonate kinase: 135476203.
Step 5: (R)-5-Phosphomevalonate <=> (R)-5-Diphosphomevalonate. ATP + (R)-5-Phosphomevalonate <=> ADP + (R)-5-Diphosphomevalonate (R03245, EC 2.7.4.2). Catalysed by phosphomevalonate kinase: 135472916.
Step 6: (R)-5-Diphosphomevalonate <=> Isopentenyl diphosphate. ATP + (R)-5-Diphosphomevalonate <=> ADP + Orthophosphate + Isopentenyl diphosphate + CO2 (R01121, EC 4.1.1.33). Catalysed by diphosphomevalonate decarboxylase: 135475282.
Step 7: Isopentenyl diphosphate <=> Dimethylallyl diphosphate (R01123, EC 5.3.3.2). Catalysed by isopentenyl-diphosphate Delta-isomerase: 135477690.

## Tetrahydrobiopterin biosynthesis, GTP => BH4 (module M00842, complete in this genome)
Step 1: GTP <=> Formamidopyrimidine nucleoside triphosphate. GTP + H2O <=> Formamidopyrimidine nucleoside triphosphate (R00428, EC 3.5.4.16). Catalysed by GTP cyclohydrolase IA: 135466431.
Step 2: Formamidopyrimidine nucleoside triphosphate <=> 2,5-Diaminopyrimidine nucleoside triphosphate. Formamidopyrimidine nucleoside triphosphate + H2O <=> 2,5-Diaminopyrimidine nucleoside triphosphate + Formate (R05046, EC 3.5.4.16). Catalysed by GTP cyclohydrolase IA: 135466431.
Step 3: 2,5-Diaminopyrimidine nucleoside triphosphate <=> 2,5-Diamino-6-(5'-triphosphoryl-3',4'-trihydroxy-2'-oxopentyl)-amino-4-oxopyrimidine (R05048, EC 3.5.4.16). Catalysed by GTP cyclohydrolase IA: 135466431.
Step 4: 2,5-Diamino-6-(5'-triphosphoryl-3',4'-trihydroxy-2'-oxopentyl)-amino-4-oxopyrimidine <=> 7,8-Dihydroneopterin 3'-triphosphate. 7,8-Dihydroneopterin 3'-triphosphate + H2O <=> 2,5-Diamino-6-(5'-triphosphoryl-3',4'-trihydroxy-2'-oxopentyl)-amino-4-oxopyrimidine (R04639, EC 3.5.4.16). Catalysed by GTP cyclohydrolase IA: 135466431.
Step 5: 7,8-Dihydroneopterin 3'-triphosphate <=> 6-Pyruvoyltetrahydropterin. 7,8-Dihydroneopterin 3'-triphosphate <=> 6-Pyruvoyltetrahydropterin + Triphosphate (R04286, EC 4.2.3.12). Catalysed by 6-pyruvoyltetrahydropterin/6-carboxytetrahydropterin synthase: 135472944.
Step 6: 6-Pyruvoyltetrahydropterin <=> Tetrahydrobiopterin. Tetrahydrobiopterin + 2 NADP+ <=> 6-Pyruvoyltetrahydropterin + 2 NADPH + 2 H+ (R08208, EC 1.1.1.153). Catalysed by sepiapterin reductase: 135465689, 135478268.

## Pyrimidine deoxyribonucleotide biosynthesis, UDP => dTTP (module M00938, complete in this genome)
Step 1: UDP <=> dUDP. Reaction R02018 (135472138, 135470491), as in step 7 of module M00053.
Step 2: dUDP <=> dUTP. Reaction R02331 (135473119, 135479510, 135461612), as in step 8 of module M00053.
Step 3: dUTP <=> dUMP. dUTP + H2O <=> dUMP + Diphosphate (R02100, EC 3.6.1.23). Catalysed by dUTP diphosphatase: 135462838.
Step 4: dUMP <=> dTMP. dUMP + 5,10-Methylenetetrahydrofolate <=> Dihydrofolate + dTMP (R02101, EC 2.1.1.45). Catalysed by thymidylate synthase: 135467887.
Step 5: dTMP <=> dTDP. ATP + dTMP <=> ADP + dTDP (R02094, EC 2.7.4.9). Catalysed by dTMP kinase: 135479414.
Step 6: dTDP <=> dTTP. ATP + dTDP <=> ADP + dTTP (R02093, EC 2.7.4.6). Catalysed by nucleoside-diphosphate kinase: 135473119, 135479510; adenylate/nucleoside-diphosphate kinase: 135461612.

## Urea cycle (module M00029, complete in this genome)
Step 1: Ammonia <=> Carbamoyl phosphate. 2 ATP + Ammonia + CO2 + H2O <=> 2 ADP + Orthophosphate + Carbamoyl phosphate (R00149, EC 6.3.4.16). Catalysed by carbamoyl-phosphate synthase (ammonia): 135464549.
Step 2: Carbamoyl phosphate + L-Ornithine <=> L-Citrulline. Carbamoyl phosphate + L-Ornithine <=> Orthophosphate + L-Citrulline (R01398, EC 2.1.3.3). Catalysed by ornithine carbamoyltransferase: 135475469.
Step 3: L-Citrulline + L-Aspartate <=> N-(L-Arginino)succinate. ATP + L-Citrulline + L-Aspartate <=> AMP + Diphosphate + N-(L-Arginino)succinate (R01954, EC 6.3.4.5). Catalysed by argininosuccinate synthase: 135480211.
Step 4: N-(L-Arginino)succinate <=> L-Arginine + Fumarate. N-(L-Arginino)succinate <=> Fumarate + L-Arginine (R01086, EC 4.3.2.1). Catalysed by argininosuccinate lyase: 135476478.
Step 5: L-Arginine <=> L-Ornithine + Urea. L-Arginine + H2O <=> L-Ornithine + Urea (R00551, EC 3.5.3.1). Catalysed by arginase: 135466387.
